One subsystem of 1400053.0 (lanl/friendlyNets), a genome-scale metabolic model of Bacteroidales bacterium CF: 14 reactions and 6 genes.
The model file names no subsystems; reactions are grouped by the subsystem or pathway that their identifiers have in BiGG, VMH, KEGG or MetaCyc, so a group may be only a fragment of its pathway.

1. L-Tyrosine:2-oxoglutarate aminotransferase, EC 2.6.1.1, 2.6.1.5, 2.6.1.57
   2-Oxoglutarate + L-Tyrosine ⇌ L-Glutamate + p-hydroxyphenylpyruvate  (cytosol)
   Genes: AGY54776.1 or AGY53282.1 or AGY53282.1 or AGY53282.1 or AGY53953.1

2. dehypoxanthine futalosine:S-adenosyl-L-methionine oxidoreductase (cyclizing), EC 1.21.98.1, 1.21.99.2
   Dehypoxanthine futalosine + S-Adenosyl-L-methionine ⇌ 5'-Deoxyadenosine + Cyclic de-hypoxanthine futalosine + L-Methionine + H+  (cytosol)
   Genes: AGY53544.1

3. S-adenosyl-L-methionine:3-[(1-carboxyvinyl)-oxy]benzoate adenosyltransferase (bicarbonate-hydrolysing, 6-amino-6-deoxyfutalosine-forming), EC 2.5.1.120
   3-[(1-Carboxyethenyl)oxy]benzoic acid + H2O + S-Adenosyl-L-methionine ⇌ 3-{3-[(2R,3S,4R,5R)-5-(6-amino-9H-purin-9-yl)-3,4-dihydroxytetrahydrofuran-2-yl]propanoyl}benzoate + L-Methionine + H+ + H2CO3  (cytosol)
   Genes: AGY53995.1

4. chorismate pyruvate-lyase (4-hydroxybenzoate-forming), EC 4.1.3.40
   Chorismate → 4-Hydroxybenzoate + Pyruvate  (cytosol)

5. all-trans-octaprenyl-diphosphate:4-hydroxybenzoate 3-octaprenyltransferase, EC 2.5.1.-, 2.5.1.39
   4-Hydroxybenzoate + Farnesylfarnesylgeraniol → 3-Octaprenyl-4-hydroxybenzoate + PPi + H+  (cytosol)

6. Chorismate hydroxymutase, EC 5.4.4.2, 5.4.99.6
   Chorismate → Isochorismate  (cytosol)

7. 2-succinyl-5-enolpyruvyl-6-hydroxy-3-cyclohexene-1-carboxylate synthase, EC 2.2.1.9
   2-Oxoglutarate + H+ + Isochorismate → CO2 + 2-Succinyl-5-enolpyruvyl-6-hydroxy-3-cyclohexene-1-carboxylate  (cytosol)

8. 2-succinyl-6-hydroxy-2,4-cyclohexadiene-1-carboxylate synthase, EC 4.2.99.20
   2-Succinyl-5-enolpyruvyl-6-hydroxy-3-cyclohexene-1-carboxylate → Pyruvate + SHCHC  (cytosol)

9. (1R,6R)-6-hydroxy-2-succinylcyclohexa-2,4-diene-1-carboxylate hydrolyase (2-succinylbenzoate-forming), EC 4.2.1.113
   SHCHC → Succinylbenzoate + H2O  (cytosol)
   Genes: AGY53501.1

10. O-Succinylbenzoate:CoA ligase (AMP-forming), EC 6.2.1.26
   ATP + CoA + Succinylbenzoate → PPi + AMP + H+ + Succinylbenzoyl-CoA  (cytosol)

11. rxn03396, EC 1.14.13.-
   2-Octaprenyl-6-methoxyphenol + NADPH + O2 → H2O + NADP + H+ + 2-Octaprenyl-6-methoxy-1,4-benzoquinone  (cytosol)

12. rxn03397_c0, EC 2.1.1.201
   2-Octaprenyl-6-methoxy-1,4-benzoquinone + S-Adenosyl-L-methionine → S-Adenosyl-homocysteine + 2-Octaprenyl-3-methyl-6-methoxy-1,4-benzoquinone + H+  (cytosol)

13. 2-Octaprenyl-3-methyl-6-methoxy-1,4-benzoquinone ,NADPH2:oxygen oxidoreductase, EC 1.14.13.-
   NADPH + O2 + H+ + 2-Octaprenyl-3-methyl-6-methoxy-1,4-benzoquinone → 2-Octaprenyl-3-methyl-5-hydroxy-6-methoxy-1,4-benzoquinone + H2O + NADP  (cytosol)

14. R08588, EC 1.21.-.-
   Dehypoxanthine futalosine → 2 H+ + Cyclic de-hypoxanthine futalosine  (cytosol)

Genes: AGY54776.1, AGY53282.1, AGY53953.1, AGY53501.1, AGY53544.1, AGY53995.1

Subsystem: Ubiquinone and other terpenoid-quinone biosynthesis